Tryptophan metabolism - Stenotrophomonas sp. 169
KEGG pathway steq00380
Organism: Stenotrophomonas sp. 169 (Prokaryotes > Bacteria > other Gammaproteobacteria > Stenotrophomonas)
The steps and any description are KEGG's general ones. This genome's genes are matched to them by orthology.
Only part of this genome's gene assignments is listed here.
Class: Metabolism > Amino acid metabolism

Tryptophan metabolism, tryptophan => kynurenine => 2-aminomuconate (module M00038, partly present):
1) L-Tryptophan => L-Formylkynurenine. L-Tryptophan + Oxygen <=> L-Formylkynurenine (R00678, EC 1.13.11.11). Catalysed by tryptophan 2,3-dioxygenase: ICJ04_16695.
2) L-Formylkynurenine => L-Kynurenine. Reaction R01959.
3) L-Kynurenine => 3-Hydroxy-L-kynurenine. L-Kynurenine + Oxygen + NADPH + H+ <=> 3-Hydroxy-L-kynurenine + NADP+ + H2O (R01960, EC 1.14.13.9). Catalysed by kynurenine 3-monooxygenase: ICJ04_07630.
4) 3-Hydroxy-L-kynurenine => 3-Hydroxyanthranilate. 3-Hydroxy-L-kynurenine + H2O <=> 3-Hydroxyanthranilate + L-Alanine (R02668, EC 3.7.1.3). Catalysed by kynureninase: kynU (ICJ04_07635).
5) 3-Hydroxyanthranilate => 2-Amino-3-carboxymuconate semialdehyde. 3-Hydroxyanthranilate + Oxygen <=> 2-Amino-3-carboxymuconate semialdehyde (R02665, EC 1.13.11.6). Catalysed by 3-hydroxyanthranilate 3,4-dioxygenase: ICJ04_07645.
6) 2-Amino-3-carboxymuconate semialdehyde => 2-Aminomuconate semialdehyde. Reaction R04323.
7) 2-Aminomuconate semialdehyde => 2-Aminomuconate. Reaction R03889.

Further reactions:
3-Hydroxyanthranilate => Cinnavalininate. 2 3-Hydroxyanthranilate + 4 Oxygen <=> Cinnavalininate + 2 Superoxide + 2 Hydrogen peroxide + 2 H+ (R02670, EC 1.11.1.21, 1.11.1.6). Catalysed by catalase: ICJ04_01435, ICJ04_12895, ICJ04_15615; catalase-peroxidase: katG (ICJ04_05610).
(Indol-3-yl)acetamide => Indole-3-acetate. (Indol-3-yl)acetamide + H2O <=> Indole-3-acetate + Ammonia (R03096, EC 3.5.1.4). Catalysed by amidase: ICJ04_04415, ICJ04_14700.
L-Formylkynurenine => Formylanthranilate. L-Formylkynurenine + H2O <=> Formylanthranilate + L-Alanine (R03936, EC 3.7.1.3). Catalysed by kynureninase: kynU.
L-Kynurenine => Anthranilate. L-Kynurenine + H2O <=> Anthranilate + L-Alanine (R00987, EC 3.7.1.3). Catalysed by kynureninase: kynU.
2-Oxoadipate => Glutaryl-CoA. 2-Oxoadipate + CoA + NAD+ <=> Glutaryl-CoA + CO2 + NADH + H+ (R01933, EC 1.2.1.-). Catalysed by dihydrolipoyl dehydrogenase: lpdA (ICJ04_07460), lpdA (ICJ04_15505); 2-oxoglutarate dehydrogenase E2 component (dihydrolipoamide succinyltransferase): sucB (ICJ04_07465).
Glutaryl-CoA => Crotonoyl-CoA. Glutaryl-CoA + Electron-transferring flavoprotein <=> Crotonoyl-CoA + Reduced electron-transferring flavoprotein + CO2 (R02488, EC 1.3.8.6). Catalysed by glutaryl-CoA dehydrogenase: ICJ04_00930.
Crotonoyl-CoA => (S)-3-Hydroxybutanoyl-CoA. (S)-3-Hydroxybutanoyl-CoA <=> Crotonoyl-CoA + H2O (R03026, EC 4.2.1.17). Catalysed by 3-hydroxyacyl-CoA dehydrogenase / enoyl-CoA hydratase / 3-hydroxybutyryl-CoA epimerase: ICJ04_05805.
(S)-3-Hydroxybutanoyl-CoA => Acetoacetyl-CoA. (S)-3-Hydroxybutanoyl-CoA + NAD+ <=> Acetoacetyl-CoA + NADH + H+ (R01975, EC 1.1.1.35). Catalysed by 3-hydroxyacyl-CoA dehydrogenase / enoyl-CoA hydratase / 3-hydroxybutyryl-CoA epimerase: ICJ04_05805.
Acetoacetyl-CoA => Acetyl-CoA. 2 Acetyl-CoA <=> CoA + Acetoacetyl-CoA (R00238, EC 2.3.1.9). Catalysed by acetyl-CoA C-acetyltransferase: ICJ04_00660, ICJ04_05935.
